Gut microbiome atlas model msp_1325: Ascorbate and aldarate metabolism
Organism: Megasphaera micronuciformis (metagenomic species pangenome msp_1325)
3 reactions.
The model file names no subsystems; reactions are grouped by the subsystem or pathway that their identifiers have in BiGG, VMH, KEGG or MetaCyc, so a group may be only a fragment of its pathway.

1. D-Glucuronolactone:NAD+ oxidoreductase, EC 1.2.1.3
   2 H2O + NAD + Glucurone => NADH + 3 H+ + D-Glucarate  (cytosol)

2. rxn07489, EC 3.1.3.-
   H2O + L-Galactose 1-phosphate => Phosphate + H+ + L-Galactose  (cytosol)

3. L-ascorbate 6-phosphate lactonase, EC 3.1.1.-
   H2O + L-Ascorbate 6-phosphate => 3-keto-L-gulonate-6-phosphate  (cytosol)